762983.3 (emmamglass/ProbioticsAndWomensHealth): Glutathione metabolism
Organism: Succinatimonas hippei YIT 12066
6 reactions and 6 genes.
The model file names no subsystems; reactions are grouped by the subsystem or pathway that their identifiers have in BiGG, VMH, KEGG or MetaCyc, so a group may be only a fragment of its pathway.
The model names genes by KEGG entries, such as aci:ACIAD0485. These are probably homologs, not this organism's own genes.

- R-S-Glutathione + H2O ⇌ R-S-Cysteinylglycine + L-Glutamate in the cytosol. (5-Glutamyl)-peptide:amino-acid 5-glutamyltransferase (EC 2.3.2.2), encoded by aci:ACIAD0485.
- H2O + GSH ⇌ L-Glutamate + Cys-Gly in the cytosol. Glutathione Gamma-Glutamylaminopeptidase (EC 2.3.2.2, 3.4.19.13), encoded by aci:ACIAD0485.
- Cys-Gly + H2O ⇌ L-Cysteine + Glycine in the cytosol. L-cysteinylglycine dipeptidase (EC 3.4.11.1, 3.4.11.2, 3.4.11.23), encoded by kus:B9G99_08920 or aaz:ADJ80_05760 or tau:Tola_1546 or geb:GM18_3477.
- R-S-Cysteinylglycine + H2O ⇌ Glycine + R-S-Alanine in the cytosol. Cytosol Aminopeptidase (EC 3.4.11.1, 3.4.11.2, 3.4.11.23), encoded by kus:B9G99_08920 or aaz:ADJ80_05760 or tau:Tola_1546 or geb:GM18_3477.
- GSH + L-Amino acid ⇌ (5-L-Glutamyl)-L-amino acid + Cys-Gly in the cytosol. Glutathione:L-Amino-Acid 5-Glutamyltransferase (EC 2.3.2.2), encoded by aci:ACIAD0485.
- NADP + Isocitrate → NADPH + CO2 + 2-Oxoglutarate in the cytosol. Isocitrate Dehydrogenase (Nadp+) (EC 1.1.1.42), encoded by aea:C2U39_15050.

Genes: kus:B9G99_08920, aaz:ADJ80_05760, tau:Tola_1546, geb:GM18_3477, aci:ACIAD0485, aea:C2U39_15050